Ltho_smetana (saranicolesousa/S4WC): Arginine and proline metabolism
Organism: an organism or community that the file does not name
19 reactions and 21 genes.
The model file names no subsystems; reactions are grouped by the subsystem or pathway that their identifiers have in BiGG, VMH, KEGG or MetaCyc, so a group may be only a fragment of its pathway.

reaction | equation | compartment | EC | gene rule | PMID
4-Aminobutyraldehyde:NAD+ oxidoreductase(1.2.1.3|1.2.1.19|1.2.1.-) | 4-ammoniobutanal + H2O + NAD(1-) -> 4-aminobutanoate + 3 H+ + NADH(2-) | mitochondrion | 1.2.1.3, 1.2.1.19, 1.2.1.- | XP_002554007.1 or XP_002552753.1 or XP_002551665.1 or XP_002552921.1 | -
L-glutamate gamma-semialdehyde:NAD+ oxidoreductase (1.2.1.88) | L-glutamic 5-semialdehyde zwitterion + H2O + NAD(1-) -> L-glutamate + 2 H+ + NADH(2-) | mitochondrion | 1.2.1.88 | XP_002555308.1 | -
acetyl-CoA:L-glutamate N-acetyltransferase (2.3.1.1) | acetyl-CoA(4-) + L-glutamate -> N-acetyl-L-glutamate(2-) + coenzyme A(4-) + H+ | mitochondrion | 2.3.1.1 | XP_002556314.1 | -
ATP:N-acetyl-L-glutamate 5-phosphotransferase (2.7.2.8) | N-acetyl-L-glutamate(2-) + ATP(4-) -> N-acetyl-L-glutamyl 5-phosphate + ADP(3-) | mitochondrion | 2.7.2.8 | XP_002551655.1 | -
N-acetyl-L-glutamate-5-semialdehyde:NADP+ 5-oxidoreductase (phosphrylating) (1.2.1.38) | N-acetyl-L-glutamyl 5-phosphate + 2 H+ + NADPH(4-) -> N-acetyl-L-glutamate 5-semialdehyde + NADP(3-) + phosphate | mitochondrion | 1.2.1.38 | XP_002554007.1 or XP_002551665.1 or XP_002552921.1 or XP_002552753.1 | -
N2-Acetyl-L-ornithine:2-oxoglutarate aminotransferase (2.6.1.11) | N-acetyl-L-glutamate 5-semialdehyde + L-glutamate -> N(2)-acetyl-L-ornithine zwitterion + 2-oxoglutarate + H+ | mitochondrion | 2.6.1.11 | XP_002552906.1 or XP_002552960.1 | -
N2-Acetyl-L-ornithine:L-glutamate N-acetyltransferase (2.3.1.35) | N(2)-acetyl-L-ornithine zwitterion + L-glutamate -> N-acetyl-L-glutamate(2-) + L-ornithinium(1+) | mitochondrion | 2.3.1.35 | XP_002551982.1 | -
spermidine:oxygen oxidoreductase (spermidine-forming) (1.5.3.16|1.5.3.17) | H2O + dioxygen + spermine(4+) -> 3-aminopropanal + hydrogen peroxide + spermidine(3+) + H+ | cytosol | 1.5.3.16, 1.5.3.17 | XP_002553058.1 | -
spermidine:oxygen oxidoreductase (3-aminopropanal-forming) (1.5.3.17) | H2O + dioxygen + spermidine(3+) -> 3-aminopropanal + hydrogen peroxide + putrescine + H+ | cytosol | 1.5.3.17 | XP_002553058.1 | -
ATP:L-glutamate 5-phosphotransferase (2.7.2.11) | ATP(4-) + L-glutamate -> ADP(3-) + L-gamma-glutamyl phosphate(2-) | cytosol | 2.7.2.11 | XP_002555298.1 | -
L-glutamate-5-semialdehyde:NADP+ 5-oxidoreductase (phosphorylating) (1.2.1.41) | L-gamma-glutamyl phosphate(2-) + H+ + NADPH(4-) -> L-glutamic 5-semialdehyde zwitterion + NADP(3-) + phosphate | cytosol | 1.2.1.41 | XP_002552817.1 | -
spontaneous reaction | L-glutamic 5-semialdehyde zwitterion <-> (S)-1-pyrroline-5-carboxylate + H2O + H+ | cytosol | - | - | -
L-Proline:NADP+ 5-oxidoreductase (1.5.1.2) | (S)-1-pyrroline-5-carboxylate + 2 H+ + NADPH(4-) -> NADP(3-) + L-proline zwitterion | cytosol | 1.5.1.2 | XP_002554980.1 | -
L-Proline:NAD+ 5-oxidoreductase (1.5.1.2) | (S)-1-pyrroline-5-carboxylate + 2 H+ + NADH(2-) -> NAD(1-) + L-proline zwitterion | cytosol | 1.5.1.2 | XP_002554980.1 | -
L-Arginine amidinohydrolase (3.5.3.1) | L-argininium + H2O -> L-ornithinium(1+) + Urea | cytosol | 3.5.3.1 | XP_002553119.1 | -
Carbamoyl-phosphate:L-ornithine carbamoyltransferase (2.1.3.3) | carbamoyl phosphate(2-) + L-ornithinium(1+) -> L-citrulline zwitterion + H+ + phosphate | cytosol | 2.1.3.3 | XP_002556289.1 | -
L-ornithine carboxy-lyase (putrescine-forming) (4.1.1.17) | H+ + L-ornithinium(1+) -> CO2 + putrescine | cytosol | 4.1.1.17 | XP_002553897.1 or XP_002551843.1 | -
urea-1-carboxylate amidohydrolase (3.5.1.54) | urea-1-carboxylate + H2O + 3 H+ -> 2 CO2 + 2 ammonium | cytosol | 3.5.1.54, 6.3.4.6 | XP_002554001.1 | -
Agmatine amidinohydrolase (3.5.3.11) | agmatinium(2+) + H2O -> putrescine + Urea | cytosol | 3.5.3.11 | XP_002552049.1 or XP_002552550.1 | -